SRR9205757.asm1 (Gibbons-Lab/2021_microbiome_course_data): TCA cycle
Organism: an organism or community that the file does not name
5 reactions and 10 genes.
The model file names no subsystems; reactions are grouped by the subsystem or pathway that their identifiers have in BiGG, VMH, KEGG or MetaCyc, so a group may be only a fragment of its pathway.

reaction | equation | compartment | EC | gene rule | PMID
FRD5 | Fumarate + Menaquinol 6 => Menaquinone 6 + Succinate | cytosol | 1.3.99.1 | - | -
2-oxoglutarate synthase (rev) | 2-Oxoglutarate + CoA + Oxidized ferredoxin => H+ + CO2 + Reduced ferredoxin + Succinyl-CoA | cytosol | 1.2.7.3 | k141_33_271 and k141_33_272 | -
Pyruvate carboxylase | ATP + Bicarbonate + Pyruvate => ADP + H+ + Oxaloacetate + Phosphate | cytosol | 6.4.1.1 | k141_190_103 or k141_33_117 or k141_349_41 or k141_355_7 or k141_355_8 or (k141_349_41 and k141_355_8) | -
Pyruvate dehydrogenase (dihydrolipoamide dehydrogenase) reversible | Dihydrolipoamide + NAD+ => H+ + Lipoamide + NADH | cytosol | 1.8.1.4 | k141_300_202 or k141_71_57 or k141_83_29 | -
Oxoglutarate dehydrogenase (lipoamide) | 2-Oxoglutarate + H+ + Lipoamide <=> CO2 + S Succinyldihydrolipoamide | cytosol | 1.2.4.2 | - | -